GDP-mannose biosynthesis in an organism or community that the file does not name
Subsystem of Oscillatoria-nigro-viridis (paromita98/RECONSTRUCTION-OF-GENOME-SCALE-METABOLIC-MODEL), a genome-scale metabolic model of an organism or community that the file does not name. It holds 8 reactions and 2 genes.

- D-glucose-6-phosphate <=> D-fructose-6-phosphate in the cytosol. D-glucose-6-phosphate aldose-ketose-isomerase (EC 5.3.1.9), encoded by NC_019729_1_5842249_5843790. KEGG R00771; MetaNetX MNXR106678.
- D-mannose-6-phosphate <=> D-fructose-6-phosphate in the cytosol. D-mannose-6-phosphate aldose-ketose-isomerase (EC 5.3.1.8), encoded by NC_019729_1_4985325_4986410. KEGG R00772; MetaNetX MNXR106679.
- beta-D-Glucose 6-phosphate <=> D-fructose-6-phosphate in the cytosol. beta-D-Glucose 6-phosphate ketol-isomerase (EC 5.3.1.9), encoded by NC_019729_1_5842249_5843790.
- D-mannose-6-phosphate <=> D-Mannose1-phosphate in the cytosol. D-Mannose 6-phosphate 1,6-phosphomutase (EC 5.4.2.8, 2.7.5.7), no gene assigned. KEGG R01818; MetaNetX MNXR101729.
- GTP + D-Mannose1-phosphate => PPi + GDP-mannose in the cytosol. GTP:alpha-D-mannose-1-phosphate guanylyltransferase (EC 2.7.7.13), no gene assigned. KEGG R00885; MetaNetX MNXR101375.
- D-glucose-6-phosphate <=> beta-D-Glucose 6-phosphate in the cytosol. alpha-D-Glucose 6-phosphate ketol-isomerase (EC 5.3.1.9), encoded by NC_019729_1_5842249_5843790.
- D-mannose-6-phosphate <=> 6-O-phosphonato-beta-D-fructofuranose in the cytosol. D-mannose-6-phosphate aldose-ketose-isomerase (EC 5.3.1.8), encoded by NC_019729_1_4985325_4986410.
- 6-O-phosphonato-alpha-D-glucopyranose <=> 6-O-phosphonato-beta-D-fructofuranose in the cytosol. alpha-D-Glucose 6-phosphate ketol-isomerase (EC 5.3.1.9), encoded by NC_019729_1_5842249_5843790.

Genes: NC_019729_1_5842249_5843790, NC_019729_1_4985325_4986410